Energy Production and Conversion in an organism or community that the file does not name
Subsystem of SRR9220362.asm1 (Gibbons-Lab/2021_microbiome_course_data), a genome-scale metabolic model of an organism or community that the file does not name. It holds 4 reactions and 1 gene.
The model file names no subsystems; reactions are grouped by the subsystem or pathway that their identifiers have in BiGG, VMH, KEGG or MetaCyc, so a group may be only a fragment of its pathway.

1. Acetolactate synthase, EC 2.2.1.6
   H+ + Pyruvate + Thiamine diphosphate -> CO2 + Hydroxy ethyl Thiamin diphosphate  (cytosol)

2. FADH2 dehydrogenase (menaquinone 7 as acceptor)
   FADH2 + Menaquinone 7 -> FAD + Menaquinol 7  (cytosol)

3. Glyceraldehyde-3-phosphate dehydrogenase
   Glyceraldehyde 3-phosphate + NAD+ + Phosphate -> 3-Phospho-D-glyceroyl phosphate + NADH + H+  (cytosol)
   Genes: k141_8_106

4. D-ribulokinase (reversible)
   ATP + D-Ribulose -> ADP + D-Ribulose 5-phosphate + H+  (cytosol)